Valine, leucine and isoleucine degradation in Leptotrichia trevisanii
Subsystem of 109328.8 (emmamglass/ProbioticsAndWomensHealth), a genome-scale metabolic model of Leptotrichia trevisanii. It holds 9 reactions and 4 genes.
The model file names no subsystems; reactions are grouped by the subsystem or pathway that their identifiers have in BiGG, VMH, KEGG or MetaCyc, so a group may be only a fragment of its pathway.
Identifiers like shg:Sph21_0824 are KEGG genes, often of other species, which seem to stand in for this genome's matching genes.

- Isovaleryl-CoA + FAD ⇌ Dimethylacryloyl-CoA + FADH2 in the cytosol. Isovaleryl-Coa Dehydrogenase (EC 1.3.8.4, 1.3.99.10, 1.3.99.3), encoded by shg:Sph21_0824.
- L-Valine + 2-Oxoglutarate ⇌ L-Glutamate + 3-Methyl-2-oxobutanoate in the cytosol. Valine Transaminase (EC 2.6.1.42, 2.6.1.6), encoded by lte:JMUB4039_0308.
- L-Isoleucine + 2-Oxoglutarate ⇌ L-Glutamate + 3MOP in the cytosol. Isoleucine Transaminase (EC 2.6.1.42), encoded by lte:JMUB4039_0308.
- L-Leucine + 2-Oxoglutarate ⇌ L-Glutamate + 4MOP in the cytosol. BRANCHED-CHAINAMINOTRANSFERLEU-RXN (EC 2.6.1.42, 2.6.1.6, 2.6.1.67), encoded by lte:JMUB4039_0308.
- 4MOP + TPP + H+ ⇌ 3-Methyl-1-hydroxybutyl-TPP + CO2 in the cytosol. 3-methyl-2-oxobutanoate dehydrogenase, 4-Methyl-2-oxopentanoate transforming (EC 1.2.4.4), encoded by vbl:L21SP4_02476.
- 3MOP + TPP + H+ ⇌ 2-Methyl-1-hydroxybutyl-TPP + CO2 in the cytosol. 3-methyl-2-oxobutanoate dehydrogenase, 3-Methyl-2-oxopentanoate transforming (EC 1.2.4.4), encoded by vbl:L21SP4_02476.
- TPP + H+ + 3-Methyl-2-oxobutanoate ⇌ CO2 + 2-Methyl-1-hydroxypropyl-TPP in the cytosol. 3-methyl-2-oxobutanoate dehydrogenase (EC 1.2.4.4), encoded by vbl:L21SP4_02476.
- 2-Methyl-1-hydroxypropyl-TPP + Lipoamide ⇌ TPP + S-(2-Methylpropionyl)-dihydrolipoamide in the cytosol. 3-methyl-2-oxobutanoate dehydrogenase, 2-Methyl-1-hydroxypropyl-ThPP transforming (EC 1.2.4.4), encoded by vbl:L21SP4_02476.
- ATP + Propionyl-CoA + H2CO3 → D-methylmalonyl-CoA + ADP + Phosphate + H+ in the cytosol. Propionyl-Coa Carboxylase (EC 6.4.1.3), encoded by mhas:MHAS_00484.

Genes: shg:Sph21_0824, vbl:L21SP4_02476, lte:JMUB4039_0308, mhas:MHAS_00484